Bifidobacterium longum infantis ATCC 15697 (SysBioengLab/iLR578): Terpenoid backbone biosynthesis
Organism: Bifidobacterium longum subsp. infantis
11 reactions and 8 genes.

1. 1-deoxy-D-xylulose 5-phosphate synthase (DXPS), EC 4.1.3.37
   Glyceraldehyde 3-phosphate + H+ + pyruvate → CO2 + 1-deoxy-D-xylulose 5-phosphate  (cytoplasm)
   Genes: Blon_1983
   KEGG R05636

2. 1-deoxy-D-xylulose reductoisomerase, reversible (DXPRIr), EC 1.1.1.267
   1-deoxy-D-xylulose 5-phosphate + H+ + NADPH ⇌ 2-C-methyl-D-erythritol 4-phosphate + NADP+  (cytoplasm)
   Genes: Blon_0779

3. 2-C-methyl-D-erythritol 4-phosphate cytidylyltransferase (MEPCT), EC 2.7.7.60
   2-C-methyl-D-erythritol 4-phosphate + CTP + H+ → 4-(cytidine 5-diphospho)-2-C-methyl-D-erythritol + Diphosphate  (cytoplasm)
   Genes: Blon_0353
   KEGG R05633

4. 4-(cytidine 5-diphospho)-2-C-methyl-D-erythritol kinase (CDPMEK), EC 2.7.1.148
   4-(cytidine 5-diphospho)-2-C-methyl-D-erythritol + ATP → 2-phospho-4-(cytidine 5-diphospho)-2-C-methyl-D-erythritol + ADP + H+  (cytoplasm)
   Genes: Blon_2485
   KEGG R05634

5. 2-C-methyl-D-erythritol 2,4-cyclodiphosphate synthase (MECDPS), EC 4.6.1.12
   2-phospho-4-(cytidine 5-diphospho)-2-C-methyl-D-erythritol → 2-C-methyl-D-erythritol 2,4-cyclodiphosphate + CMP  (cytoplasm)
   Genes: Blon_1759
   KEGG R05637

6. 2C-methyl-D-erythritol 2,4 cyclodiphosphate dehydratase (MECDPDH2), EC 1.17.7.1
   2-C-methyl-D-erythritol 2,4-cyclodiphosphate + NADH → 1-hydroxy-2-methyl-2-(E)-butenyl 4-diphosphate + H2O + NAD+  (cytoplasm)
   Genes: Blon_0780

7. 1-hydroxy-2-methyl-2-(E)-butenyl 4-diphosphate reductase (dmpp) (DMPPS), EC 1.17.1.2
   1-hydroxy-2-methyl-2-(E)-butenyl 4-diphosphate + H+ + NADH → Dimethylallyl diphosphate + H2O + NAD+  (cytoplasm)
   Genes: Blon_0898

8. 4-hydroxy-3-methylbut-2-enyl diphosphate reductase (NADP), reversible (DMPPS2r), EC 1.17.1.2
   1-hydroxy-2-methyl-2-(E)-butenyl 4-diphosphate + H+ + NADPH ⇌ Dimethylallyl diphosphate + H2O + NADP+  (cytoplasm)
   Genes: Blon_0898

9. 1-hydroxy-2-methyl-2-(E)-butenyl 4-diphosphate reductase (ipdp) (IPDPS), EC 1.17.1.2
   1-hydroxy-2-methyl-2-(E)-butenyl 4-diphosphate + H+ + NADH → H2O + Isopentenyl diphosphate + NAD+  (cytoplasm)
   Genes: Blon_0898

10. di-trans,poly-cis-Decaprenyl-diphosphate:isopentenyl-diphosphate (IPDPUPT), EC 2.5.1.31
   7 Isopentenyl diphosphate + trans,trans,cis-Geranylgeranyl diphosphate → 7 Diphosphate + Undecaprenyl diphosphate  (cytoplasm)
   Genes: Blon_0783

11. isopentenyl-diphosphateNAD(P)+ oxidoreductase (IPDPS2), EC 1.17.1.2
   1-hydroxy-2-methyl-2-(E)-butenyl 4-diphosphate + H+ + NADPH → H2O + Isopentenyl diphosphate + NADP+  (cytoplasm)
   Genes: Blon_0898